One subsystem of blankName (saracardoso/Metabolic_Models), a genome-scale metabolic model of Homo sapiens: 104 reactions and 138 genes.

1. MAR03998, EC 3.6.1.5, 3.6.1.6
   ADP + H2O => AMP + H+ + Pi  (cytosol)
   Genes: ENTPD2 or ENTPD1 or ENTPD3 or CANT1 or ENTPD5 or ENTPD8 or ENTPD4 or ENTPD6
   Evidence: PMID 11278936
   Rhea 61437, 61436; KEGG R00122; MetaNetX MNXR96129 Closed in the default model.

2. MAR04000, EC 4.6.1.1, 4.6.1.2
   ATP => cAMP + PPi  (cytosol)
   Genes: (GUCY1B1 and GUCY1A1) or GUCY2C or ADCY2 or GUCY2F or ADCY7 or ADCY4 or GUCY2D or ADCY3 or ADCY10 or GUCY1A2 or ADCY8 or NPR2 or ADCY9 or ADCY1 or NPR1 or ADCY5 or ADCY6
   Evidence: PMID 10966920, 15659711
   KEGG R00089; MetaNetX MNXR95444

3. MAR04014, EC 3.1.4.17
   cAMP + H2O => AMP + H+  (cytosol)
   Genes: PDE4A or PDE8A or PDE6C or PDE4C or PDE10A or PDE8B or PDE4D or PDE1A or PDE1B or PDE11A or PDE6A or PDE6B or IL18BP or PDE5A or PDE6H or PDE3B or PDE1C or PDE6D or PDE9A or PDE7B or PDE3A or PDE4B or PDE6G or PDE2A or PDE7A
   Evidence: PMID 10441464, 11368177, 14604994, 17324123, 3007144
   KEGG R00191; MetaNetX MNXR95886 Closed in the default model.

4. MAR04002, EC 2.7.4.3
   2 ADP => AMP + ATP  (cytosol)
   Genes: AK2 or AK6 or AK1 or AK7 or AK3 or AK5 or AK9 or AK4 or AK8 or TAF9
   Evidence: PMID 16798851, 1969292, 211388, 6182143, 6244157
   Rhea 12976, 12973; KEGG R00127; MetaNetX MNXR95450 Closed in the default model.

5. MAR04004, EC 2.7.4.3
   2 ADP => AMP + ATP  (mitochondria)
   Genes: AK2 or AK6 or AK1 or AK7 or AK3 or AK5 or AK9 or AK4 or AK8 or TAF9
   Evidence: PMID 16798851, 1969292, 211388, 6182143, 6244157
   Rhea 12976, 12973; KEGG R00127; MetaNetX MNXR95450 Closed in the default model.

6. MAR04010, EC 3.1.3.5
   AMP + H2O => adenosine + Pi  (cytosol)
   Genes: ACP3 or NT5C2 or NT5C1A or NT5C3A or NT5C or NT5E or NT5C3B or RBAK or NT5C1B or NT5M or NT5C1B-RDH14
   Evidence: PMID 1550832
   Rhea 29376, 29375; KEGG R00183; MetaNetX MNXR102037 Closed in the default model.

7. MAR04012, EC 2.7.1.20, 2.7.1.74
   adenosine + ATP => ADP + AMP + H+  (cytosol)
   Genes: ADK or DCK
   Evidence: PMID 132087, 3030413, 6315069
   Rhea 20825, 20824; KEGG R00185; MetaNetX MNXR95456

8. MAR04481, EC 3.5.4.4
   adenosine + H2O => inosine + NH3  (cytosol)
   Genes: ADA2 or ADA
   Evidence: PMID 15016824
   KEGG R01560; MetaNetX MNXR95432

9. MAR04574, EC 2.4.2.1
   inosine + Pi <=> hypoxanthine + ribose-1-phosphate  (cytosol)
   Genes: PNP
   Evidence: PMID 2301, 37803
   KEGG R01863; MetaNetX MNXR103347

10. MAR04418, EC 2.4.2.8
   IMP + PPi <=> hypoxanthine + PRPP  (cytosol)
   Genes: HPRT1
   Evidence: PMID 16861950
   KEGG R01132; MetaNetX MNXR100752

11. MAR04519, EC 1.17.1.4
   H2O + hypoxanthine + NAD+ => H+ + NADH + xanthine  (cytosol)
   Genes: XDH
   Evidence: PMID 2713424, 8248161
   Rhea 24671, 24670; KEGG R01768; MetaNetX MNXR100747

12. MAR04646, EC 1.17.1.4
   H2O + NAD+ + xanthine => H+ + NADH + urate  (cytosol)
   Genes: XDH
   Evidence: PMID 11246119, 12632927
   Rhea 16670, 16669; KEGG R02103; MetaNetX MNXR105225

13. MAR06602, EC 1.11.1.7
   H2O2 + urate => alloxan + 2 H+ + urea  (cytosol)
   Genes: PRDX6 or EPX or PXDN or PXDNL or LPO
   Evidence: PMID 10600166
   MetaNetX MNXR103755 Closed in the default model.

14. MAR06611, EC 1.7.3.3
   H2O + O2 + urate <=> 5-hydroxyisourate + H2O2  (cytosol)
   Rhea 21371, 21368; KEGG R02106; MetaNetX MNXR105144

15. MAR06610
   5-hydroxyisourate + H2O => allantoin + CO2  (cytosol)
   Evidence: PMID 8248161, 11342423

16. RE2591C, EC 2.5.1.18
   urate => H+ + urate radical  (cytosol)
   Evidence: PMID 8325534 Closed in the default model.

17. MAR06605
   H2O + urate radical => hydroxide + urate  (cytosol)
   Evidence: PMID 8325534 Closed in the default model.

18. MAR06606
   ascorbate + urate radical => monodehydroascorbate + urate  (cytosol)
   Evidence: PMID 8325534 Closed in the default model.

19. MAR06607
   H2O + urate radical => hydroxyl radical + urate  (cytosol) Closed in the default model.

20. MAR04649, EC 1.17.3.2
   H2O + O2 + xanthine => H2O2 + urate  (cytosol)
   Genes: XDH
   Evidence: PMID 16087479, 1643670, 16756494, 18600557, 8343533
   Rhea 21133, 21132; KEGG R02107; MetaNetX MNXR105228

21. MAR04663, EC 2.4.2.1
   Pi + xanthosine <=> ribose-1-phosphate + xanthine  (cytosol)
   Genes: PNP
   Evidence: PMID 2301, 37803
   KEGG R02297; MetaNetX MNXR103349

22. MAR04651, EC 2.4.2.15, 2.4.2.1
   guanosine + Pi <=> guanine + ribose-1-phosphate  (cytosol)
   Genes: PNP
   Evidence: PMID 2301, 37803
   KEGG R02147; MetaNetX MNXR103345

23. MAR04452, EC 2.4.2.8
   GMP + PPi <=> guanine + PRPP  (cytosol)
   Genes: HPRT1
   Evidence: PMID 15178494, 17081813, 7402756
   KEGG R01229; MetaNetX MNXR100409

24. MAR04518, EC 3.5.4.3
   guanine + H2O => NH3 + xanthine  (cytosol)
   Genes: GDA
   Evidence: PMID 10348987, 14342518, 16742482, 4821397, 4822729, 950009
   KEGG R01676; MetaNetX MNXR100464

25. MAR04664, EC 2.4.2.22
   PRPP + xanthine => PPi + xanthosine-5-phosphate  (cytosol)
   Genes: HPRT1
   KEGG R02142

26. MAR04046, EC 6.3.5.2
   ATP + glutamine + H2O + xanthosine-5-phosphate => AMP + glutamate + GMP + 2 H+ + PPi  (cytosol)
   Genes: GMPS
   Evidence: PMID 3436958, 6260205, 8089153
   Rhea 11681, 11680; KEGG R01231; MetaNetX MNXR100384

27. MAR04020, EC 2.7.4.8
   ADP + GDP <=> ATP + GMP  (cytosol)
   Genes: GUK1
   Evidence: PMID 8663313
   Rhea 20783, 20780; KEGG R00332; MetaNetX MNXR100144

28. MAR04419, EC 1.7.1.7
   GMP + H+ + NADPH => IMP + NADP+ + NH3  (cytosol)
   Genes: GMPR2 or GMPR
   Evidence: PMID 12009299, 12669231
   KEGG R01134; MetaNetX MNXR100382

29. MAR04038, EC 3.5.4.10
   FAICAR <=> H2O + IMP  (cytosol)
   Genes: ATIC
   Evidence: PMID 8567683, 9332377
   KEGG R01127; MetaNetX MNXR100783

30. MAR04040, EC 1.1.1.205
   H2O + IMP + NAD+ => H+ + NADH + xanthosine-5-phosphate  (cytosol)
   Genes: IMPDH1 or IMPDH2
   Evidence: PMID 4371273
   KEGG R01130; MetaNetX MNXR100830

31. MAR04453, EC 6.3.4.1
   ATP + NH3 + xanthosine-5-phosphate => AMP + GMP + H+ + PPi  (cytosol)
   Genes: GMPS
   Evidence: PMID 6260205, 6698284, 7559506, 7706277, 8089153
   KEGG R01230; MetaNetX MNXR100383

32. MAR04449, EC 3.1.3.5
   GMP + H2O => guanosine + Pi  (cytosol)
   Genes: ACP3 or NT5C2 or NT5C1A or NT5C3A or NT5C or NT5E or NT5C3B or RBAK or NT5C1B or NT5M or NT5C1B-RDH14
   Evidence: PMID 10899995
   Rhea 27715, 27714; KEGG R01227; MetaNetX MNXR100381 Closed in the default model.

33. MAR04705, EC 3.1.3.5
   H2O + xanthosine-5-phosphate => Pi + xanthosine  (cytosol)
   Genes: ACP3 or NT5C2 or NT5C1A or NT5C3A or NT5C or NT5E or NT5C3B or RBAK or NT5C1B or NT5M or NT5C1B-RDH14
   Evidence: PMID 11690631, 17405878, 6284244, 7999131
   KEGG R02719; MetaNetX MNXR102029 Closed in the default model.

34. MAR04042, EC 6.3.4.4
   aspartate + GTP + IMP => adenylosuccinate + GDP + 2 H+ + Pi  (cytosol)
   Genes: ADSS2 or ADSS1
   Evidence: PMID 1592113
   KEGG R01135; MetaNetX MNXR95495

35. MAR04412, EC 4.3.2.2
   AMP + fumarate <=> adenylosuccinate  (cytosol)
   Genes: TNRC6B or ADSL
   Evidence: PMID 1872474
   KEGG R01083; MetaNetX MNXR95493

36. MAR04417, EC 3.1.3.5
   H2O + IMP => inosine + Pi  (cytosol)
   Genes: ACP3 or NT5C2 or NT5C1A or NT5C3A or NT5C or NT5E or NT5C3B or RBAK or NT5C1B or NT5M or NT5C1B-RDH14
   Evidence: PMID 11690631, 7999131
   Rhea 27719, 27718; KEGG R01126; MetaNetX MNXR102030 Closed in the default model.

37. Insosine Kinase
   ATP + inosine => ADP + H+ + IMP  (cytosol)
   Rhea 21141, 21140; MetaNetX MNXR100845 Closed in the default model.

38. MAR04603, EC 2.4.2.1, 2.4.2.4
   2-deoxy-D-ribose-1-phosphate + guanine <=> deoxyguanosine + Pi  (cytosol)
   Genes: TYMP or PNP
   Evidence: PMID 2301, 37803
   KEGG R01969; MetaNetX MNXR103346

39. MAR04600, EC 2.7.1.113
   ATP + deoxyguanosine => ADP + dGMP + H+  (cytosol)
   Genes: DGUOK
   Evidence: PMID 15748706
   KEGG R01967; MetaNetX MNXR97323

40. MAR04602, EC 3.1.3.5
   dGMP + H2O => deoxyguanosine + Pi  (cytosol)
   Genes: ACP3 or NT5C2 or NT5C1A or NT5C3A or NT5C or NT5E or NT5C3B or RBAK or NT5C1B or NT5M or NT5C1B-RDH14
   Evidence: PMID 11690631, 17405878, 6284244, 7999131
   KEGG R01968; MetaNetX MNXR102038 Closed in the default model.

41. MAR05353, EC 2.7.4.8
   ADP + dGDP <=> ATP + dGMP  (cytosol)
   Genes: GUK1
   Evidence: PMID 164875, 211390, 3024975, 4307347, 5552394
   Rhea 12700, 12697; KEGG R02090; MetaNetX MNXR97320

42. MAR04085, EC 2.4.2.7
   AMP + PPi <=> adenine + PRPP  (cytosol)
   Genes: APRT
   Evidence: PMID 6778226, 692402
   Rhea 16612, 16609; KEGG R00190; MetaNetX MNXR95482

43. MAR04695, EC 2.4.2.1, 2.4.2.4
   2-deoxy-D-ribose-1-phosphate + adenine <=> deoxyadenosine + Pi  (cytosol)
   Genes: TYMP or PNP
   Evidence: PMID 2301, 37803
   KEGG R02557; MetaNetX MNXR103344

44. MAR04694, EC 3.5.4.4
   deoxyadenosine + H2O => deoxyinosine + NH3  (cytosol)
   Genes: ADA2 or ADA
   Evidence: PMID 12381379, 4625871, 9388
   KEGG R02556; MetaNetX MNXR97076

45. MAR04709, EC 2.4.2.1, 2.4.2.4
   2-deoxy-D-ribose-1-phosphate + hypoxanthine <=> deoxyinosine + Pi  (cytosol)
   Genes: TYMP or PNP
   Evidence: PMID 2301, 37803
   KEGG R02748; MetaNetX MNXR103348

46. MAR09797
   adenine + H2O => hypoxanthine + NH3  (cytosol)
   KEGG R01244 Closed in the default model.

47. MAR04520, EC 1.17.3.2
   H2O + hypoxanthine + O2 => H2O2 + xanthine  (cytosol)
   Genes: XDH
   Evidence: PMID 11993848, 1643670, 3010873, 8343533
   KEGG R01769; MetaNetX MNXR105229

48. MAR04406, EC 2.4.2.14
   glutamine + H2O + PRPP => 5-phosphoribosylamine + glutamate + PPi  (cytosol)
   Genes: PPAT
   Evidence: PMID 447621, 8380692
   Rhea 14907, 14905; KEGG R01072; MetaNetX MNXR100287

49. MAR04799, EC 6.3.4.13
   5-phosphoribosylamine + ATP + glycine => ADP + GAR + H+ + Pi  (cytosol)
   Genes: GART
   Evidence: PMID 8299947
   KEGG R04144; MetaNetX MNXR103139

50. Adenosine Kinase
   adenosine + GTP => AMP + GDP + H+  (cytosol)
   Evidence: PMID 16816105, 17403938
   Rhea 52533, 52532; MetaNetX MNXR95457 Closed in the default model.

51. Adenosine Kinase
   adenosine + dGTP => AMP + dGDP + H+  (cytosol)
   Evidence: PMID 16816105, 17403938
   Rhea 52537, 52536; MetaNetX MNXR95458 Closed in the default model.

52. MAR04573, EC 2.7.1.40
   dGDP + H+ + PEP => dGTP + pyruvate  (cytosol)
   Genes: PKM or PKLR
   Evidence: PMID 1009117, 7154942
   Rhea 30793, 30791; KEGG R01858; MetaNetX MNXR95613 Closed in the default model.

53. MAR04570, EC 2.7.4.6
   ADP + dGTP => ATP + dGDP  (cytosol)
   Genes: NME1-NME2 or NME3 or NME4 or NME5 or NME7 or NME6 or NME1 or NME2
   Evidence: PMID 11768308, 2546816, 2832402
   Rhea 27693, 27690; KEGG R01857; MetaNetX MNXR96118 Closed in the default model.

54. MAR04081, EC 3.1.3.5
   AMP + H2O => adenosine + Pi  (extracellular)
   Genes: ACP3 or NT5C2 or NT5C1A or NT5C3A or NT5C or NT5E or NT5C3B or RBAK or NT5C1B or NT5M or NT5C1B-RDH14
   Evidence: PMID 1550832
   Rhea 29376, 29375; KEGG R00183; MetaNetX MNXR102037 Closed in the default model.

55. MAR04482, EC 3.5.4.4
   adenosine + H2O => inosine + NH3  (extracellular)
   Genes: ADA2 or ADA
   Evidence: PMID 15016824
   KEGG R01560; MetaNetX MNXR95432

56. MAR04082, EC 3.1.3.5
   AMP + H2O => adenosine + Pi  (mitochondria)
   Genes: ACP3 or NT5C2 or NT5C1A or NT5C3A or NT5C or NT5E or NT5C3B or RBAK or NT5C1B or NT5M or NT5C1B-RDH14
   Evidence: PMID 1550832
   Rhea 29376, 29375; KEGG R00183; MetaNetX MNXR102037 Closed in the default model.

57. MAR04022, EC 4.6.1.1, 4.6.1.2
   GTP => cGMP + PPi  (cytosol)
   Genes: (GUCY1B1 and GUCY1A1) or GUCY2C or ADCY2 or GUCY2F or ADCY7 or ADCY4 or GUCY2D or ADCY3 or ADCY10 or GUCY1A2 or ADCY8 or NPR2 or ADCY9 or ADCY1 or NPR1 or ADCY5 or ADCY6
   Evidence: PMID 11952099
   KEGG R00434; MetaNetX MNXR100463

58. MAR04048, EC 3.1.4.17, 3.1.4.35
   cGMP + H2O => GMP + H+  (cytosol)
   Genes: PDE4A or PDE8A or PDE6C or PDE4C or PDE10A or PDE8B or PDE4D or PDE1A or PDE1B or PDE11A or PDE6A or PDE6B or IL18BP or PDE5A or PDE6H or PDE3B or PDE1C or PDE6D or PDE9A or PDE7B or PDE3A or PDE4B or PDE6G or PDE2A or PDE7A
   Evidence: PMID 14604994
   KEGG R01234; MetaNetX MNXR100078 Closed in the default model.

59. MAR04080, EC 3.5.4.17, 3.5.4.6
   AMP + H2O => IMP + NH3  (cytosol)
   Genes: AMPD2 or AMPD1 or AMPD3
   Evidence: PMID 12482028, 7034783
   KEGG R00181; MetaNetX MNXR95824

60. MAR04086, EC 2.4.2.7
   AMP + PPi <=> adenine + PRPP  (extracellular)
   Genes: APRT
   Evidence: PMID 6778226, 692402
   Rhea 16612, 16609; KEGG R00190; MetaNetX MNXR95482

61. MAR04134, EC 3.6.1.5, 3.6.1.6, 3.6.1.42
   GDP + H2O => GMP + H+ + Pi  (extracellular)
   Genes: ENTPD2 or ENTPD1 or ENTPD3 or CANT1 or ENTPD5 or ENTPD8 or ENTPD4 or ENTPD6
   Evidence: PMID 8529670
   Rhea 22157, 22156; KEGG R00328; MetaNetX MNXR101928

62. MAR04450, EC 3.1.3.5
   GMP + H2O => guanosine + Pi  (extracellular)
   Genes: ACP3 or NT5C2 or NT5C1A or NT5C3A or NT5C or NT5E or NT5C3B or RBAK or NT5C1B or NT5M or NT5C1B-RDH14
   Evidence: PMID 10899995
   Rhea 27715, 27714; KEGG R01227; MetaNetX MNXR100381

63. MAR04135, EC 2.7.4.8
   ADP + GDP <=> ATP + GMP  (mitochondria)
   Genes: GUK1
   Evidence: PMID 8663313
   Rhea 20783, 20780; KEGG R00332; MetaNetX MNXR100144

64. MAR04451, EC 2.7.1.73
   ADP + GMP + H+ => ATP + guanosine  (mitochondria)
   Rhea 27712, 27710; KEGG R01228; MetaNetX MNXR100432

65. MAR04168, EC 3.6.1.19, 3.6.1.8
   GTP + H2O => GMP + H+ + PPi  (cytosol)
   Genes: ITPA
   Evidence: PMID 11278832, 4310599
   Rhea 29392, 29391; KEGG R00426; MetaNetX MNXR102052

66. MAR04171, EC 2.7.1.40
   GDP + H+ + PEP => GTP + pyruvate  (cytosol)
   Genes: PKM or PKLR
   Evidence: PMID 1009117, 7154942
   Rhea 30297, 30295; KEGG R00430; MetaNetX MNXR100460 Closed in the default model.

67. MAR04290, EC 3.6.1.5
   H2O + ITP => H+ + IDP + Pi  (extracellular)
   Genes: ENTPD1 or ENTPD3 or ENTPD8
   Evidence: PMID 15652174, 16752921, 17095758
   Rhea 28331, 28330; KEGG R00719; MetaNetX MNXR100892 Closed in the default model.

68. MAR04486, EC 2.7.1.1
   glucose + ITP => glucose-6-phosphate + H+ + IDP  (cytosol)
   Genes: HKDC1 or HK1 or HK2 or HK3
   Evidence: PMID 16906315, 7061426, 7150652, 8717435
   KEGG R00725; MetaNetX MNXR105324 Closed in the default model.

69. MAR04488, EC 2.7.1.1
   fructose + ITP => fructose-6-phosphate + H+ + IDP  (cytosol)
   Genes: HKDC1 or HK1 or HK2 or HK3
   Evidence: PMID 16906315, 7061426, 7150652, 8717435
   KEGG R00876; MetaNetX MNXR105326 Closed in the default model.

70. MAR04492, EC 2.7.1.1
   ITP + mannose => H+ + IDP + mannose-6-phosphate  (cytosol)
   Genes: HKDC1 or HK1 or HK2 or HK3
   Evidence: PMID 16906315, 7061426, 7150652, 8717435
   KEGG R01327; MetaNetX MNXR105328 Closed in the default model.

71. MAR04495, EC 2.7.1.1
   glucosamine + ITP => glucosamine-6-phosphate + H+ + IDP  (cytosol)
   Genes: HKDC1 or HK1 or HK2 or HK3
   Evidence: PMID 16906315, 7061426, 7150652, 8717435
   KEGG R01964; MetaNetX MNXR105330

72. MAR04611, EC 1.17.4.1
   ATP + thioredoxin => dATP + H2O + oxidized thioredoxin  (cytosol)
   Genes: (RRM2B and TXN2 and RRM1 and RRM2) or (RRM2B and TXN and RRM1 and RRM2)
   Evidence: PMID 6121703, 8074691
   KEGG R02014; MetaNetX MNXR104060, MNXR104070

73. MAR04487, EC 2.7.1.1
   dATP + glucose => dADP + glucose-6-phosphate + H+  (cytosol)
   Genes: HKDC1 or HK1 or HK2 or HK3
   Evidence: PMID 16906315, 7061426, 7150652, 8717435
   KEGG R01139; MetaNetX MNXR105325 Closed in the default model.

74. MAR04421, EC 2.7.1.40
   dADP + H+ + PEP => dATP + pyruvate  (cytosol)
   Genes: PKM or PKLR
   Evidence: PMID 1009117, 7154942
   Rhea 30729, 30727; KEGG R01138; MetaNetX MNXR97145 Closed in the default model.

75. MAR04489, EC 2.7.1.1
   dATP + fructose => dADP + fructose-6-phosphate + H+  (cytosol)
   Genes: HKDC1 or HK1 or HK2 or HK3
   Evidence: PMID 16906315, 7061426, 7150652, 8717435
   KEGG R01140; MetaNetX MNXR105327 Closed in the default model.

76. MAR04480, EC 2.7.4.11, 2.7.4.3
   ADP + dADP => ATP + dAMP  (cytosol)
   Genes: AK2 or ACADVL or AK6 or ACOX3 or AK1 or ACADM or AK7 or AK3 or ACAD8 or AK5 or AK9 or AK4 or AK8 or ACAD9
   Evidence: PMID 11768308
   Rhea 23103, 23100; KEGG R01547; MetaNetX MNXR96117 Closed in the default model.

77. MAR04632, EC 3.1.3.5
   dAMP + H2O => deoxyadenosine + Pi  (cytosol)
   Genes: ACP3 or NT5C2 or NT5C1A or NT5C3A or NT5C or NT5E or NT5C3B or RBAK or NT5C1B or NT5M or NT5C1B-RDH14
   Evidence: PMID 11690631, 17405878, 6284244, 7999131
   KEGG R02088; MetaNetX MNXR102036 Closed in the default model.

78. MAR04493, EC 2.7.1.1
   dATP + mannose => dADP + H+ + mannose-6-phosphate  (cytosol)
   Genes: HKDC1 or HK1 or HK2 or HK3
   Evidence: PMID 16906315, 7061426, 7150652, 8717435
   KEGG R01330; MetaNetX MNXR105329 Closed in the default model.

79. MAR04496, EC 2.7.1.1
   dATP + glucosamine => dADP + glucosamine-6-phosphate + H+  (cytosol)
   Genes: HKDC1 or HK1 or HK2 or HK3
   Evidence: PMID 16906315, 7061426, 7150652, 8717435
   KEGG R01965; MetaNetX MNXR105331 Closed in the default model.

80. MAR04044, EC 2.7.4.6
   ADP + dATP => ATP + dADP  (cytosol)
   Genes: NME1-NME2 or NME3 or NME4 or NME5 or NME7 or NME6 or NME1 or NME2
   Evidence: PMID 11768308
   Rhea 27677, 27674; KEGG R01137; MetaNetX MNXR101940 Closed in the default model.

81. MAR04612, EC 1.17.4.1
   ADP + thioredoxin => dADP + H2O + oxidized thioredoxin  (cytosol)
   Genes: (RRM2B and TXN2 and RRM1 and RRM2) or (RRM2B and TXN and RRM1 and RRM2)
   Evidence: PMID 6121703, 8074691
   KEGG R02017; MetaNetX MNXR104060

82. MAR04614, EC 1.17.4.1
   GTP + thioredoxin => dGTP + H2O + oxidized thioredoxin  (cytosol)
   Genes: (RRM2B and TXN2 and RRM1 and RRM2) or (RRM2B and TXN and RRM1 and RRM2)
   Evidence: PMID 6121703, 8074691
   KEGG R02020; MetaNetX MNXR104060, MNXR104073

83. MAR04615, EC 1.17.4.1
   GDP + thioredoxin => dGDP + H2O + oxidized thioredoxin  (cytosol)
   Genes: (RRM2B and TXN2 and RRM1 and RRM2) or (RRM2B and TXN and RRM1 and RRM2)
   Evidence: PMID 6121703, 8074691
   KEGG R02019; MetaNetX MNXR104060, MNXR104062

84. MAR04617, EC 1.17.4.1
   CTP + thioredoxin => dCTP + H2O + oxidized thioredoxin  (cytosol)
   Genes: (RRM2B and TXN2 and RRM1 and RRM2) or (RRM2B and TXN and RRM1 and RRM2)
   Evidence: PMID 6121703, 8074691
   KEGG R02022; MetaNetX MNXR104060, MNXR104076

85. MAR04618, EC 1.17.4.1
   thioredoxin + UTP => dUTP + H2O + oxidized thioredoxin  (cytosol)
   Genes: (RRM2B and TXN2 and RRM1 and RRM2) or (RRM2B and TXN and RRM1 and RRM2)
   Evidence: PMID 6121703, 8074691
   KEGG R02023; MetaNetX MNXR104060, MNXR104079

86. MAR04619, EC 1.17.4.1
   CDP + thioredoxin => dCDP + H2O + oxidized thioredoxin  (cytosol)
   Genes: (RRM2B and TXN2 and RRM1 and RRM2) or (RRM2B and TXN and RRM1 and RRM2)
   Evidence: PMID 6121703, 8074691
   KEGG R02024; MetaNetX MNXR104060, MNXR104064

87. MAR04621, EC 1.17.4.1
   thioredoxin + UDP => dUDP + H2O + oxidized thioredoxin  (cytosol)
   Genes: (RRM2B and TXN2 and RRM1 and RRM2) or (RRM2B and TXN and RRM1 and RRM2)
   Evidence: PMID 6121703, 8074691
   KEGG R02018; MetaNetX MNXR104060, MNXR104066

88. MAR04804, EC 4.1.1.21
   5-phosphoribosyl-4-carboxy-5-aminoimidazole + H+ <=> AIR + CO2  (cytosol)
   Genes: PAICS
   Evidence: PMID 4772278
   KEGG R04209; MetaNetX MNXR108735, MNXR95646

89. MAR04808, EC 6.3.5.3
   ATP + glutamine + H2O + N-formyl-GAR => 5-phosphoribosylformylglycinamidine + ADP + glutamate + H+ + Pi  (cytosol)
   Genes: PFAS
   Evidence: PMID 6722784
   KEGG R04463; MetaNetX MNXR103165, MNXR108904

90. MAR04802, EC 6.3.3.1
   5-phosphoribosylformylglycinamidine + ATP => ADP + AIR + 2 H+ + Pi  (cytosol)
   Genes: GART
   Evidence: PMID 4084560
   KEGG R04208; MetaNetX MNXR103157, MNXR108734

91. MAR04810, EC 6.3.2.6
   5-phosphoribosyl-4-carboxy-5-aminoimidazole + aspartate + ATP => ADP + H+ + Pi + SAICAR  (cytosol)
   Genes: PAICS
   Evidence: PMID 17224163
   KEGG R04591; MetaNetX MNXR103158, MNXR108987

92. MAR04812, EC 4.3.2.2
   AICAR + fumarate <=> SAICAR  (cytosol)
   Genes: TNRC6B or ADSL
   Evidence: PMID 1872474
   KEGG R04559; MetaNetX MNXR108966, MNXR95494

93. MAR04814, EC 2.1.2.3
   10-formyl-THF + AICAR <=> FAICAR + THF  (cytosol)
   Genes: ATIC
   Evidence: PMID 11381136
   KEGG R04560; MetaNetX MNXR95639

94. MAR05301, EC 2.7.1.48
   GTP + uridine => GDP + H+ + UMP  (cytosol)
   Genes: UCK1 or UCK2 or UCKL1
   Rhea 27651, 27650; KEGG R00968; MetaNetX MNXR105163

95. MAR06603, EC 1.11.1.7
   H2O2 + urate => alloxan + 2 H+ + urea  (extracellular)
   Genes: PRDX6 or EPX or PXDN or PXDNL or LPO
   Evidence: PMID 10600166
   MetaNetX MNXR103755 Closed in the default model.

96. MAR07144, EC 3.6.1.13, 3.6.1.53
   ADP-ribose + H2O => AMP + 2 H+ + ribose-5-phosphate  (cytosol)
   Genes: TRPM2 or NUDT5 or ADPRM or NUDT9
   KEGG R01054; MetaNetX MNXR106807, MNXR95480

97. MAR08755, EC 1.17.3.2
   H2O + hypoxanthine + O2 => H2O2 + xanthine  (peroxisome)
   Genes: XDH
   KEGG R01769; MetaNetX MNXR105229

98. MAR04648, EC 1.17.1.4
   H2O + NAD+ + xanthine => H+ + NADH + urate  (peroxisome)
   Genes: XDH
   Evidence: PMID 11246119, 12632927
   Rhea 16670, 16669; KEGG R02103; MetaNetX MNXR105225

99. MAR04650, EC 1.17.3.2
   H2O + O2 + xanthine => H2O2 + urate  (peroxisome)
   Genes: XDH
   Evidence: PMID 16087479, 1643670, 16756494, 18600557, 8343533
   Rhea 21133, 21132; KEGG R02107; MetaNetX MNXR105228

100. MAR04016, EC 2.7.4.6
   ADP + GTP => ATP + GDP  (cytosol)
   Genes: NME1-NME2 or NME3 or NME4 or NME5 or NME7 or NME6 or NME1 or NME2
   Evidence: PMID 11768308
   Rhea 27689, 27686; KEGG R00330; MetaNetX MNXR96119 Closed in the default model.

101. MAR04018, EC 2.7.4.6
   ADP + GTP => ATP + GDP  (mitochondria)
   Genes: NME1-NME2 or NME3 or NME4 or NME5 or NME7 or NME6 or NME1 or NME2
   Evidence: PMID 11768308
   Rhea 27689, 27686; KEGG R00330; MetaNetX MNXR96119 Closed in the default model.

102. MAR04291, EC 2.7.4.6
   ADP + ITP => ATP + IDP  (cytosol)
   Genes: NME1-NME2 or NME3 or NME4 or NME5 or NME7 or NME6 or NME1 or NME2
   Evidence: PMID 11768308
   Rhea 30350, 30347; KEGG R00722; MetaNetX MNXR101941 Closed in the default model.

103. MAR04420, EC 2.7.4.6
   ADP + dATP => ATP + dADP  (mitochondria)
   Genes: NME1-NME2 or NME3 or NME4 or NME5 or NME7 or NME6 or NME1 or NME2
   Evidence: PMID 11768308
   Rhea 27676, 27674; KEGG R01137; MetaNetX MNXR101940

104. MAR04572, EC 2.7.4.6
   ADP + dGTP => ATP + dGDP  (mitochondria)
   Genes: NME1-NME2 or NME3 or NME4 or NME5 or NME7 or NME6 or NME1 or NME2
   Evidence: PMID 11768308, 2546816, 2832402
   Rhea 27692, 27690; KEGG R01857; MetaNetX MNXR96118

Subsystem: Purine metabolism